Ubiquinone and other terpenoid-quinone biosynthesis - Bacillus sp. BS34A
KEGG pathway bacl00130
Organism: Bacillus sp. BS34A (Prokaryotes > Bacteria > Bacilli > Bacillus)
Projected from a reference pathway through KEGG orthologs, so not all of it need apply to this organism.
Class: Metabolism > Metabolism of cofactors and vitamins

Ubiquinone (UQ), also called coenzyme Q, and plastoquinone (PQ) are electron carriers in oxidative phosphorylation and photosynthesis, respectively. The quinoid nucleus of ubiquinone is derived from the shikimate pathway; 4-hydroxybenzoate is directly formed from chorismate in bacteria, while it can be formed from either chorismate or tyrosine in yeast. The following biosynthesis of terpenoid moiety involves reactions of prenylation, decarboxylation, and three hydroxylations alternating with three methylations. The order of these reactions are somewhat different between bacteria and yeast. Phylloquinone (vitamin K1), menaquinone (vitamin K2), and tocopherol (vitamin E) are fat-soluble vitamins. Phylloquinone is a compound present in all photosynthetic plants serving as a cofactor for photosystem I-mediated electron transport. Menaquinone is an obligatory component of the electron-transfer pathway in bacteria.

Menaquinone biosynthesis, chorismate (+ polyprenyl-PP) => menaquinol (module M00116, complete in this genome):
Step 1: Chorismate <=> Isochorismate (R01717, EC 5.4.4.2). Catalysed by isochorismate synthase: dhbC (BS34A_34960); menaquinone-specific isochorismate synthase: menF (BS34A_33490).
Step 2: Isochorismate => 2-Succinyl-5-enolpyruvyl-6-hydroxy-3-cyclohexene-1-carboxylate. Isochorismate + 2-Oxoglutarate <=> 2-Succinyl-5-enolpyruvyl-6-hydroxy-3-cyclohexene-1-carboxylate + CO2 (R08165, EC 2.2.1.9). Catalysed by 2-succinyl-5-enolpyruvyl-6-hydroxy-3-cyclohexene-1-carboxylate synthase: menD (BS34A_33480).
Step 3: 2-Succinyl-5-enolpyruvyl-6-hydroxy-3-cyclohexene-1-carboxylate => (1R,6R)-6-Hydroxy-2-succinylcyclohexa-2,4-diene-1-carboxylate. 2-Succinyl-5-enolpyruvyl-6-hydroxy-3-cyclohexene-1-carboxylate <=> (1R,6R)-6-Hydroxy-2-succinylcyclohexa-2,4-diene-1-carboxylate + Pyruvate (R08166, EC 4.2.99.20). Catalysed by 2-succinyl-6-hydroxy-2,4-cyclohexadiene-1-carboxylate synthase: ytxM (BS34A_33470).
Step 4: (1R,6R)-6-Hydroxy-2-succinylcyclohexa-2,4-diene-1-carboxylate => 2-Succinylbenzoate. 2-Succinylbenzoate + H2O <=> (1R,6R)-6-Hydroxy-2-succinylcyclohexa-2,4-diene-1-carboxylate (R04031, EC 4.2.1.113). Catalysed by o-succinylbenzoate synthase: menC (BS34A_33440).
Step 5: 2-Succinylbenzoate => 2-Succinylbenzoyl-CoA. ATP + 2-Succinylbenzoate + CoA <=> AMP + Diphosphate + 2-Succinylbenzoyl-CoA (R04030, EC 6.2.1.26). Catalysed by o-succinylbenzoate---CoA ligase: menE (BS34A_33450).
Step 6: 2-Succinylbenzoyl-CoA <=> 1,4-Dihydroxy-2-naphthoyl-CoA. 2-Succinylbenzoyl-CoA <=> 1,4-Dihydroxy-2-naphthoyl-CoA + H2O (R07263, EC 4.1.3.36). Catalysed by naphthoate synthase: menB (BS34A_33460).
Step 7: 1,4-Dihydroxy-2-naphthoyl-CoA => 1,4-Dihydroxy-2-naphthoate. 1,4-Dihydroxy-2-naphthoyl-CoA + H2O <=> 1,4-Dihydroxy-2-naphthoate + CoA (R07262, EC 3.1.2.28). Catalysed by 1,4-dihydroxy-2-naphthoyl-CoA hydrolase: yuxO (BS34A_34650).
Step 8: 1,4-Dihydroxy-2-naphthoate + all-trans-Polyprenyl diphosphate => Demethylmenaquinol. all-trans-Polyprenyl diphosphate + 1,4-Dihydroxy-2-naphthoate <=> Demethylmenaquinol + Diphosphate + CO2 (R10757, EC 2.5.1.74). Catalysed by 1,4-dihydroxy-2-naphthoate polyprenyltransferase: menA (BS34A_41690).
Step 9: Demethylmenaquinol => Menaquinol. Demethylmenaquinol + S-Adenosyl-L-methionine <=> Menaquinol + S-Adenosyl-L-homocysteine (R09736, EC 2.1.1.163). Catalysed by demethylmenaquinone methyltransferase / 2-methoxy-6-polyprenyl-1,4-benzoquinol methylase: ubiE (BS34A_25040).

Further reactions:
2-Methoxy-6-all-trans-polyprenyl-1,4-benzoquinol => 5-Methoxy-2-methyl-3-(all-trans-polyprenyl)benzene-1,4-diol. S-Adenosyl-L-methionine + 2-Methoxy-6-all-trans-polyprenyl-1,4-benzoquinol <=> S-Adenosyl-L-homocysteine + 5-Methoxy-2-methyl-3-(all-trans-polyprenyl)benzene-1,4-diol (R09737, EC 2.1.1.201). Catalysed by demethylmenaquinone methyltransferase / 2-methoxy-6-polyprenyl-1,4-benzoquinol methylase: ubiE.
4-Hydroxy-3-polyprenylbenzoate => 2-Polyprenylphenol. 2-Polyprenylphenol + CO2 <=> 4-Hydroxy-3-polyprenylbenzoate (R04985, EC 4.1.1.98). Catalysed by flavin prenyltransferase: yclB (BS34A_04190).
Phylloquinone => Phylloquinol. Phylloquinone + NADH + H+ <=> Phylloquinol + NAD+ (R03816, EC 1.6.5.2). Catalysed by NAD(P)H dehydrogenase (quinone): pnpB (BS34A_10230).
Menaquinone => Menaquinol. Menaquinone + H+ + NADH <=> Menaquinol + NAD+ (R02964, EC 1.6.5.2). Catalysed by NAD(P)H dehydrogenase (quinone): pnpB.
2-Polyprenyl-6-methoxy-1,4-benzoquinone + S-Adenosyl-L-methionine <=> 2-Polyprenyl-3-methyl-6-methoxy-1,4-benzoquinone + S-Adenosyl-L-homocysteine (R08774). Catalysed by demethylmenaquinone methyltransferase / 2-methoxy-6-polyprenyl-1,4-benzoquinol methylase: ubiE.

Modules complete in this genome:
Menaquinone biosynthesis, chorismate (+ polyprenyl-PP) => menaquinol (M00116)
